One subsystem of NtL1_transposed_filled_constrained (YahyaFarooqi/AntiGEM), a genome-scale metabolic model of Bacillus subtilis subsp. subtilis str. 168: 12 reactions and 12 genes.
The model file names no subsystems; reactions are grouped by the subsystem or pathway that their identifiers have in BiGG, VMH, KEGG or MetaCyc, so a group may be only a fragment of its pathway.

1. ATPL arginine N phosphotransferase, EC 2.7.3.3
   L-Arginine + ATP -> ADP + L Arginine phosphate + H+  (cytosol)
   Rhea 22943, 22941; KEGG R00554; MetaNetX MNXR95943 Closed in the default model.

2. Tetrahydrodipicolinate acetyltransferase, EC 2.3.1.-, 2.3.1.89
   Acetyl-CoA + H2O + 2,3,4,5-Tetrahydrodipicolinate -> N Acetyl L 2 amino 6 oxopimelate + CoA  (cytosol)
   Genes: dapH
   Rhea 13086, 13085; KEGG R04364; MetaNetX MNXR95864

3. Acetyl L L diaminopimelate aminotransferase
   N Acetyl L 2 amino 6 oxopimelate + L-Glutamate -> N6 Acetyl LL 2 6 diaminopimelate + 2-Oxoglutarate  (cytosol)
   Genes: dapX
   MetaNetX MNXR95903

4. N6 acetyl LL 2 6 diaminoheptanedioate amidohydrolase
   N6 Acetyl LL 2 6 diaminopimelate + H2O -> LL-2,6-Diaminoheptanedioate + Acetate  (cytosol)
   Genes: dapI
   MetaNetX MNXR95477

5. Imidazole glycerol 3 phosphate synthase, EC 4.1.3.-, 2.4.2.-
   L-Glutamine + 5-[(5-phospho-1-deoxyribulos-1-ylamino)methylideneamino]-1-(5-phosphoribosyl)imidazole-4-carboxamide -> 5-Amino-1-(5-Phospho-D-ribosyl)imidazole-4-carboxamide + D-erythro-1-(Imidazol-4-yl)glycerol 3-phosphate + L-Glutamate + 2 H+  (cytosol)
   Genes: hisF
   Rhea 24796, 24794; KEGG R04558; MetaNetX MNXR100811

6. Imidazoleglycerol phosphate dehydratase, EC 4.2.1.19
   D-erythro-1-(Imidazol-4-yl)glycerol 3-phosphate + H+ -> H2O + 3-(Imidazol-4-yl)-2-oxopropyl phosphate  (cytosol)
   Genes: hisB
   Rhea 11041, 11043; KEGG R03457; MetaNetX MNXR100813

7. Histidinol phosphate transaminase, EC 2.6.1.9
   L-Glutamate + 3-(Imidazol-4-yl)-2-oxopropyl phosphate -> 2-Oxoglutarate + H+ + L-Histidinol phosphate  (cytosol)
   Genes: hisH or hisC
   Rhea 23747, 23745; KEGG R03243; MetaNetX MNXR95852

8. Ornithine transacetylase, EC 2.3.1.35
   N2-Acetyl-L-ornithine + L-Glutamate -> N-Acetyl-L-glutamate + L Ornithine  (cytosol)
   Genes: argJ
   Rhea 15349, 15350; KEGG R02282; MetaNetX MNXR102221

9. Ornithine carbamoyltransferase, EC 2.1.3.3
   Carbamoyl phosphate + L Ornithine -> L-Citrulline + H+ + Phosphate  (cytosol)
   Genes: argF
   Rhea 19514, 19516; KEGG R01398; MetaNetX MNXR102137

10. Dihydroxy acid dehydratase  2 3 dihydroxy 3 methylpentanoate
   (R)-2,3-Dihydroxy-3-methylpentanoate -> R 2 Oxo 3 methylpentanoate + H2O  (cytosol)
   Genes: ilvD
   MetaNetX MNXR97360

11. Isoleucine dehydrogenase, EC 1.4.1.20, 1.4.1.9
   R 2 Oxo 3 methylpentanoate + H+ + NADH + Ammonium -> H2O + L-Isoleucine + NAD+  (cytosol)
   Genes: bcd
   MetaNetX MNXR100816

12. Phosphoribosyl AMP cyclohydrolase, EC 3.5.4.19
   H2O + H+ + 1-(5-Phosphoribosyl)-AMP -> 1-(5-Phosphoribosyl)-5-[(5-phosphoribosylamino)methylideneamino]imidazole-4-carboxamide  (cytosol)
   Genes: hisIE
   Rhea 20049, 20050; KEGG R04037; MetaNetX MNXR103154

Subsystem: Amino acids and related molecules